One subsystem of Mada85 (Talon-Jost/SynCom), a genome-scale metabolic model of an organism or community that the file does not name: 3 reactions and 2 genes.

- Homocysteine + BET → L-Methionine + Dimethylglycine in the cytosol. Trimethylaminoacetate:L-homosysteine S-methyltransferase (EC 2.1.1.5), encoded by gnl_DSMZ_unitig_0_quiver_consensus_1667332_1668321.
- H2O + Glycine + 5-10-Methylenetetrahydrofolate ⇌ L-Serine + Tetrahydrofolate in the cytosol. 5,10-Methylenetetrahydrofolate:glycine hydroxymethyltransferase (EC 2.1.2.1), encoded by gnl_DSMZ_unitig_0_quiver_consensus_844545_845789.
- L-Serine + H4MPT → H2O + Glycine + 5,10-Methylenetetrahydromethanopterin in the cytosol. 5,10-methylenetetrahydromethanopterin:glycine hydroxymethyltransferase (EC 2.1.2.1), encoded by gnl_DSMZ_unitig_0_quiver_consensus_844545_845789.

Subsystem: glycine betaine degradation II (mammalian)